Tryptophan metabolism in Methanomethylovorans hollandica (strain DSM 15978 / NBRC 107637 / DMS1)
Subsystem of Path2Models BMID000000142462, a genome-scale metabolic model of Methanomethylovorans hollandica (strain DSM 15978 / NBRC 107637 / DMS1). It holds 2 reactions and 2 genes.
The model assigns no subsystems; reactions are grouped by the KEGG pathway of their KEGG reaction, so a group may be only a fragment of its pathway. Arrows are two-way because the pipeline did not curate directions.

reaction | equation | compartment | EC | gene rule | PMID
Acetyl-CoA:acetyl-CoA C-acetyltransferase | CoA + acetoacetyl-CoA(4-) ⇌ 2 acetyl-CoA(4-) | intracellular | 2.3.1.16, 2.3.1.9 | METHO_RS11400 [Metho_2374] | -
R02670 | 2 H(+) + 2 hydrogen peroxide + 2 superoxide + Cinnavalininate ⇌ 2 3-hydroxyanthranilate + 4 dioxygen | intracellular | 1.11.1.21, 1.11.1.6 | METHO_RS08335 [Metho_1739] | -